SRR9205655.asm1 (Gibbons-Lab/2021_microbiome_course_data): Amino acid metabolism: Valine, Leucine and Isoleucine biosynthesis
Organism: an organism or community that the file does not name
3 reactions and 3 genes.
The model file names no subsystems; reactions are grouped by the subsystem or pathway that their identifiers have in BiGG, VMH, KEGG or MetaCyc, so a group may be only a fragment of its pathway.

reaction | equation | compartment | EC | gene rule | PMID
ACLSb: Acetolactate synthase (step 2) | 2-(alpha-Hydroxyethyl)thiamine diphosphate + Pyruvate → (S)-2-Acetolactate + Thiamine diphosphate | cytosol | - | k141_118_243 or k141_17_30 | -
KARI_1: Ketol-acid reductoisomerase | (S)-2-Aceto-2-hydroxybutanoate → (R)-3-Hydroxy-3-methyl-2-oxopentanoate | cytosol | - | k141_118_240 | -
KARI_23dhmp_1: Ketol-acid reductoisomerase, (R)-2,3-Dihydroxy-3-methylpentanoate forming | (R)-3-Hydroxy-3-methyl-2-oxopentanoate + H+ + Nicotinamide adenine dinucleotide phosphate - reduced → (R)-2,3-Dihydroxy-3-methylpentanoate + Nicotinamide adenine dinucleotide phosphate | cytosol | - | k141_118_240 | -